model_carveme (pg42876/Project_DraftModels): Cofactor and Prosthetic Group Biosynthesis
Organism: an organism or community that the file does not name
70 reactions and 57 genes.
The model file names no subsystems; reactions are grouped by the subsystem or pathway that their identifiers have in BiGG, VMH, KEGG or MetaCyc, so a group may be only a fragment of its pathway.

- Chorismate + L-Glutamine → 4-amino-4-deoxychorismate + L-Glutamate in the cytosol. 4-amino-4-deoxychorismate synthase (EC 2.6.1.85), encoded by tr_K2R120_K2R120_METFP.
- 4-amino-4-deoxychorismate → 4-Aminobenzoate + H+ + Pyruvate in the cytosol. 4-aminobenzoate synthase (EC 4.1.3.38), no gene assigned.
- Glyceraldehyde 3-phosphate + H+ + Pyruvate → CO2 + 1-deoxy-D-xylulose 5-phosphate in the cytosol. 1-deoxy-D-xylulose 5-phosphate synthase (EC 2.2.1.7), no gene assigned.
- 1-deoxy-D-xylulose 5-phosphate + H+ + NADPH → 2-C-methyl-D-erythritol 4-phosphate + NADP+ in the cytosol. 1-deoxy-D-xylulose reductoisomerase (EC 1.1.1.267), no gene assigned.
- ATP + L-Cysteine + 1-deoxy-D-xylulose 5-phosphate + L-Tyrosine → 4-Hydroxy-benzyl alcohol + 4-Methyl-5-(2-phosphoethyl)-thiazole + L-Alanine + AMP + CO2 + H2O + H+ + Diphosphate in the cytosol. Thiazole phosphate synthesis, encoded by tr_K2R234_K2R234_METFP or (tr_K2QXQ9_K2QXQ9_METFP and tr_K2R1G2_K2R1G2_METFP).
- 2-Methyl-4-amino-5-hydroxymethylpyrimidine diphosphate + 4-Methyl-5-(2-phosphoethyl)-thiazole + H+ → Diphosphate + Thiamin monophosphate in the cytosol. Thiamine-phosphate diphosphorylase (EC 2.5.1.3), encoded by tr_K2R5G4_K2R5G4_METFP.
- ATP + Thiamin monophosphate → ADP + Thiamine diphosphate in the cytosol. Thiamine-phosphate kinase (EC 2.7.4.16), encoded by tr_K2QYY6_K2QYY6_METFP or tr_K2R2R4_K2R2R4_METFP.
- L-Cysteine + Dethiobiotin ⇌ L-Alanine + Biotin + 2 H+ in the cytosol. Biotin synthase (ala-L producing), no gene assigned.
- Dethiobiotin + 2 Sulfur ⇌ Biotin + Hydrogen sulfide in the cytosol. Biotin synthase (EC 2.8.1.6), encoded by tr_K2RS50_K2RS50_METFP.
- ATP + Dihydropteroate + L-Glutamate → ADP + 7,8-Dihydrofolate + H+ + Phosphate in the cytosol. Dihydrofolate synthase (EC 6.3.2.12, 6.3.2.17), encoded by tr_K2QAX8_K2QAX8_METFP or tr_K2RC94_K2RC94_METFP.
- 7,8-Dihydrofolate + H+ + NADPH ⇌ NADP+ + 5,6,7,8-Tetrahydrofolate in the cytosol. Dihydrofolate reductase (EC 1.5.1.3), encoded by tr_K2R010_K2R010_METFP or tr_K2R4K8_K2R4K8_METFP.
- ATP + L-Glutamate + TRNA (Glu) → AMP + L-Glutamyl-tRNA(Glu) + Diphosphate in the cytosol. Glutamyl-tRNA synthetase (EC 6.1.1.17, 6.1.1.24), encoded by tr_K2QD24_K2QD24_METFP.
- L-Glutamyl-tRNA(Glu) + H+ + NADPH → L-Glutamate 1-semialdehyde + NADP+ + TRNA (Glu) in the cytosol. Glutamyl-tRNA reductase (EC 1.2.1.70), encoded by tr_K2R0Q0_K2R0Q0_METFP.
- L-Glutamate 1-semialdehyde ⇌ 5-Amino-4-oxopentanoate in the cytosol. Glutamate-1-semialdehyde aminotransferase (EC 5.4.3.8), encoded by tr_K2QZE4_K2QZE4_METFP or tr_K2RTC5_K2RTC5_METFP.
- 2 5-Amino-4-oxopentanoate → 2 H2O + H+ + Porphobilinogen in the cytosol. Porphobilinogen synthase (EC 4.2.1.24), encoded by tr_K2R9K2_K2R9K2_METFP.
- H2O + 4 Porphobilinogen → Hydroxymethylbilane + 4 Ammonium in the cytosol. Hydroxymethylbilane synthase (EC 2.5.1.61, 4.3.1.8), encoded by tr_K2RDE0_K2RDE0_METFP.
- Hydroxymethylbilane → H2O + Uroporphyrinogen III in the cytosol. Uroporphyrinogen-III synthase (EC 4.2.1.75), encoded by tr_K2RBJ6_K2RBJ6_METFP.
- 2 S-Adenosyl-L-methionine + Uroporphyrinogen III → 2 S-Adenosyl-L-homocysteine + Dihydrosirohydrochlorin + H+ in the cytosol. Uroporphyrinogen methyltransferase (EC 2.1.1.107), encoded by tr_K2RBJ6_K2RBJ6_METFP or tr_K2RCR5_K2RCR5_METFP or (tr_K2RBJ6_K2RBJ6_METFP and tr_K2RCR5_K2RCR5_METFP).
- Dihydrosirohydrochlorin + NAD+ → H+ + NADH + Sirohydrochlorin in the cytosol. Sirohydrochlorin dehydrogenase (NAD) (EC 1.3.1.76), encoded by tr_K2RCR5_K2RCR5_METFP or (tr_K2RBJ6_K2RBJ6_METFP and tr_K2RCR5_K2RCR5_METFP).
- Fe2+ + Sirohydrochlorin → 3 H+ + Siroheme in the cytosol. Sirohydrochlorin ferrochelatase (EC 4.99.1.4), encoded by tr_K2RBJ6_K2RBJ6_METFP or tr_K2RCR5_K2RCR5_METFP or (tr_K2RBJ6_K2RBJ6_METFP and tr_K2RCR5_K2RCR5_METFP).
- Glyceraldehyde 3-phosphate + L-Glutamine + D-Ribulose 5-phosphate ⇌ L-Glutamate + 3 H2O + H+ + Phosphate + Pyridoxal 5'-phosphate in the cytosol. Pyridoxal 5-phosphate synthase (EC 4.3.3.6), encoded by tr_K2R9R4_K2R9R4_METFP.
- 5-amino-1-(5-phospho-D-ribosyl)imidazole + H2O + NAD+ → 4-Amino-2-methyl-5-phosphomethylpyrimidine + 2 Formate + 3 H+ + NADH in the cytosol. 4-amino-2-methyl-5-phosphomethylpyrimidine synthetase, encoded by tr_K2RFF9_K2RFF9_METFP.
- 4-Amino-2-methyl-5-phosphomethylpyrimidine + ATP → 2-Methyl-4-amino-5-hydroxymethylpyrimidine diphosphate + ADP in the cytosol. Phosphomethylpyrimidine kinase (EC 2.7.4.7), encoded by tr_K2R5G4_K2R5G4_METFP.
- 5-Amino-6-(5'-phosphoribosylamino)uracil + H+ + NADPH → 5-Amino-6-(5'-phosphoribitylamino)uracil + NADP+ in the cytosol. 5-amino-6-(5-phosphoribosylamino)uracil reductase (EC 1.1.1.193), encoded by tr_K2R362_K2R362_METFP.
- 5-Amino-6-(5'-phosphoribitylamino)uracil + H2O → 4-(1-D-Ribitylamino)-5-aminouracil + Phosphate in the cytosol. Pyrimidine phosphatase (EC 3.1.3.-, 3.1.3.104), no gene assigned.
- 4-(1-D-Ribitylamino)-5-aminouracil + 3,4-dihydroxy-2-butanone 4-phosphate → 6,7-Dimethyl-8-(1-D-ribityl)lumazine + 2 H2O + Phosphate in the cytosol. Riboflavin synthase (EC 2.5.1.78, 2.5.1.9), encoded by tr_K2R9W7_K2R9W7_METFP and tr_K2REM2_K2REM2_METFP.
- 2 6,7-Dimethyl-8-(1-D-ribityl)lumazine → 4-(1-D-Ribitylamino)-5-aminouracil + Riboflavin C17H20N4O6 in the cytosol. Riboflavin synthase (EC 2.5.1.9), encoded by tr_K2R9W7_K2R9W7_METFP and tr_K2REM2_K2REM2_METFP.
- ATP + Riboflavin C17H20N4O6 → ADP + FMN C17H19N4O9P + H+ in the cytosol. Riboflavin kinase (EC 2.7.1.26), no gene assigned.
- ATP + FMN C17H19N4O9P + H+ → FAD + Diphosphate in the cytosol. FMN adenylyltransferase (EC 2.7.7.2), no gene assigned.
- FMN C17H19N4O9P + H+ + NADH → Reduced FMN + NAD+ in the cytosol. FMN reductase (EC 1.5.1.-, 1.5.1.36, 1.5.1.39, 1.5.1.41, 1.5.1.42), encoded by tr_K2RW41_K2RW41_METFP.
- FMN C17H19N4O9P + H+ + NADPH → Reduced FMN + NADP+ in the cytosol. FMN reductase (EC 1.5.1.-, 1.5.1.38, 1.5.1.39), encoded by tr_K2Q9Y4_K2Q9Y4_METFP or tr_K2QY43_K2QY43_METFP or tr_K2RW41_K2RW41_METFP.
- L-Aspartate + H+ → Beta-Alanine + CO2 in the cytosol. Aspartate 1-decarboxylase (EC 4.1.1.11, 4.1.1.15), encoded by tr_K2QCE9_K2QCE9_METFP or tr_K2R3X6_K2R3X6_METFP.
- Beta-Alanine + ATP + (R)-Pantoate → AMP + H+ + (R)-Pantothenate + Diphosphate in the cytosol. Pantothenate synthase (EC 6.3.2.1), encoded by tr_K2QAQ7_K2QAQ7_METFP.
- ATP + (R)-Pantothenate → D-4'-Phosphopantothenate + ADP + H+ in the cytosol. Pantothenate kinase (EC 2.7.1.33), encoded by tr_K2RBJ1_K2RBJ1_METFP.
- D-4'-Phosphopantothenate + CTP + L-Cysteine → N-((R)-4-Phosphopantothenoyl)-L-cysteine + CMP + H+ + Diphosphate in the cytosol. Phosphopantothenate-cysteine ligase (EC 6.3.2.5), encoded by tr_K2QEU7_K2QEU7_METFP.
- N-((R)-4-Phosphopantothenoyl)-L-cysteine + H+ → CO2 + Pantetheine 4'-phosphate in the cytosol. Phosphopantothenoylcysteine decarboxylase (EC 4.1.1.36), encoded by tr_K2QEU7_K2QEU7_METFP.
- ATP + H+ + Pantetheine 4'-phosphate → Dephospho-CoA + Diphosphate in the cytosol. Pantetheine-phosphate adenylyltransferase (EC 2.7.7.3), encoded by tr_K2R0H4_K2R0H4_METFP.
- ATP + Dephospho-CoA → ADP + CoA + H+ in the cytosol. Dephospho-CoA kinase (EC 2.7.1.24), encoded by tr_K2RQK2_K2RQK2_METFP.
- 4-(cytidine 5'-diphospho)-2-C-methyl-D-erythritol + ATP → 2-phospho-4-(cytidine 5'-diphospho)-2-C-methyl-D-erythritol + ADP + H+ in the cytosol. 4-(cytidine 5'-diphospho)-2-C-methyl-D-erythritol kinase (EC 2.7.1.148), no gene assigned.
- 2-phospho-4-(cytidine 5'-diphospho)-2-C-methyl-D-erythritol → 2-C-methyl-D-erythritol 2,4-cyclodiphosphate + CMP in the cytosol. 2-C-methyl-D-erythritol 2,4-cyclodiphosphate synthase (EC 4.6.1.12), no gene assigned.
- D-Ribulose 5-phosphate → 3,4-dihydroxy-2-butanone 4-phosphate + Formate in the cytosol. 3,4-Dihydroxy-2-butanone-4-phosphate synthase (EC 4.1.99.12), encoded by tr_K2R714_K2R714_METFP.
- 1-hydroxy-2-methyl-2-(E)-butenyl 4-diphosphate + H+ + NADH → Dimethylallyl diphosphate + H2O + NAD+ in the cytosol. 1-hydroxy-2-methyl-2-(E)-butenyl 4-diphosphate reductase (dmpp) (EC 1.17.1.2), encoded by tr_K2R2N9_K2R2N9_METFP.
- Dimethylallyl diphosphate + Isopentenyl diphosphate → Geranyl diphosphate + Diphosphate in the cytosol. Dimethylallyltranstransferase (EC 2.5.1.1), encoded by tr_K2R3Z3_K2R3Z3_METFP.
- Geranyl diphosphate + Isopentenyl diphosphate → Farnesyl diphosphate + Diphosphate in the cytosol. Geranyltranstransferase (EC 2.5.1.10), encoded by tr_K2QZF6_K2QZF6_METFP or tr_K2R3Z3_K2R3Z3_METFP.
- Farnesyl diphosphate + 5 Isopentenyl diphosphate → All-trans-Octaprenyl diphosphate + 5 Diphosphate in the cytosol. Octaprenyl pyrophosphate synthase (EC 2.5.1.90), no gene assigned.
- 1,4-Dihydroxy-2-naphthoate + H+ + All-trans-Octaprenyl diphosphate → 2-Demethylmenaquinol 8 + CO2 + Diphosphate in the cytosol. 1,4-dihydroxy-2-naphthoate octaprenyltransferase (EC 2.5.1.74), encoded by tr_K2R5H9_K2R5H9_METFP.
- 2-Demethylmenaquinol 8 + S-Adenosyl-L-methionine → S-Adenosyl-L-homocysteine + H+ + Menaquinol 8 in the cytosol. S-adenosylmethione:2-demthylmenaquinole methyltransferase (menaquinone 8) (EC 2.1.1.163), encoded by tr_K2R302_K2R302_METFP or tr_K2RCZ0_K2RCZ0_METFP.
- Farnesyl diphosphate + 8 Isopentenyl diphosphate + H+ → 8 Diphosphate + Undecaprenyl diphosphate in the cytosol. Undecaprenyl diphosphate synthase (EC 2.5.1.31), encoded by tr_K2QZF6_K2QZF6_METFP.
- Isopentenyl diphosphate ⇌ Dimethylallyl diphosphate in the cytosol. Isopentenyl-diphosphate D-isomerase (EC 5.3.3.2), no gene assigned.
- Oxidized glutathione + H+ + NADPH ⇌ 2 Reduced glutathione + NADP+ in the cytosol. Glutathione oxidoreductase (EC 1.8.1.7), encoded by tr_K2R4V4_K2R4V4_METFP.
- GTP + H2O → 2-Amino-4-hydroxy-6-(erythro-1,2,3-trihydroxypropyl)dihydropteridine triphosphate + Formate + H+ in the cytosol. GTP cyclohydrolase I (EC 3.5.4.16), encoded by tr_K2RRG9_K2RRG9_METFP.
- 2-Amino-4-hydroxy-6-(erythro-1,2,3-trihydroxypropyl)dihydropteridine triphosphate + H2O → Dihydroneopterin monophosphate + H+ + Diphosphate in the cytosol. Dihydroneopterin triphosphate pyrophosphatase (EC 3.6.1.67), encoded by tr_K2QEJ4_K2QEJ4_METFP or tr_K2R388_K2R388_METFP or tr_K2RVM1_K2RVM1_METFP.
- Dihydroneopterin monophosphate + H2O → Dihydroneopterin + Phosphate in the cytosol. Dihydroneopterin monophosphate dephosphorylase (EC 3.6.1.-), encoded by tr_K2R388_K2R388_METFP or tr_K2RF56_K2RF56_METFP or tr_K2RVM1_K2RVM1_METFP.
- ATP + GTP → AMP + Guanosine 3'-diphosphate 5'-triphosphate + H+ in the cytosol. GTP diphosphokinase (EC 2.7.6.5), encoded by tr_K2R729_K2R729_METFP.
- Guanosine 3'-diphosphate 5'-triphosphate + H2O → GTP + Diphosphate in the cytosol. Guanosine 3'-diphosphate 5'-triphosphate 3'-diphosphatase (EC 3.1.7.2), no gene assigned.
- 4-Amino-5-hydroxymethyl-2-methylpyrimidine + ATP → 4-Amino-2-methyl-5-phosphomethylpyrimidine + ADP + H+ in the cytosol. Hydroxymethylpyrimidine kinase (ATP) (EC 2.7.1.49), encoded by tr_K2R5G4_K2R5G4_METFP.
- 1-hydroxy-2-methyl-2-(E)-butenyl 4-diphosphate + H+ + NADH → H2O + Isopentenyl diphosphate + NAD+ in the cytosol. 1-hydroxy-2-methyl-2-(E)-butenyl 4-diphosphate reductase (ipdp) (EC 1.17.1.2), encoded by tr_K2R2N9_K2R2N9_METFP.
- 3-Methyl-2-oxobutanoate + H2O + 5,10-Methylenetetrahydrofolate → 2-Dehydropantoate + 5,6,7,8-Tetrahydrofolate in the cytosol. 3-methyl-2-oxobutanoate hydroxymethyltransferase (EC 2.1.2.11), no gene assigned.
- 2-Dehydropantoate + H+ + NADPH → NADP+ + (R)-Pantoate in the cytosol. 2-dehydropantoate 2-reductase (EC 1.1.1.169), encoded by tr_K2RW18_K2RW18_METFP.
- H2O + NAD+ → AMP + 2 H+ + NMN in the cytosol. NAD diphosphatase (EC 3.6.1.22, 3.6.1.9), encoded by tr_K2RV04_K2RV04_METFP.
- ATP + H+ + NMN → NAD+ + Diphosphate in the cytosol. Nicotinamide-nucleotide adenylyltransferase (EC 2.7.7.1, 2.7.7.18), encoded by tr_K2RDQ2_K2RDQ2_METFP.
- ATP + NAD+ → ADP + H+ + NADP+ in the cytosol. NAD kinase (EC 2.7.1.23), encoded by tr_K2R592_K2R592_METFP.
- H2O + NAD+ → ADPribose + H+ + Nicotinamide in the cytosol. NAD nucleosidase (EC 3.2.2.5, 3.2.2.6, 3.5.1.-), no gene assigned.
- H2O + Nicotinamide → Nicotinate + Ammonium in the cytosol. Nicotinamidase (EC 3.5.1.19), encoded by tr_K2QF89_K2QF89_METFP.
- ATP + Deamino-NAD+ + Ammonium → AMP + H+ + NAD+ + Diphosphate in the cytosol. NAD synthase (nh3) (EC 6.3.1.5, 6.3.5.1), encoded by tr_K2RW86_K2RW86_METFP.
- O-Succinylbenzoyl-CoA → CoA + 1,4-Dihydroxy-2-naphthoate in the cytosol. Naphthoate synthase (EC 4.1.3.36), no gene assigned.
- Dihydroxyacetone phosphate + L-Glutamine + D-Ribulose 5-phosphate → L-Glutamate + 3 H2O + H+ + Phosphate + Pyridoxal 5'-phosphate in the cytosol. PDBL_3, encoded by tr_K2R9R4_K2R9R4_METFP.
- Dihydroxyacetone phosphate + L-Glutamine + Alpha-D-Ribose 5-phosphate → L-Glutamate + 3 H2O + H+ + Phosphate + Pyridoxal 5'-phosphate in the cytosol. PDBL_4, encoded by tr_K2R9R4_K2R9R4_METFP.
- Dihydroxyacetone phosphate + Iminoaspartate → 2 H2O + Phosphate + Quinolinate in the cytosol. Quinolinate synthase (EC 2.5.1.72), encoded by tr_K2QBW2_K2QBW2_METFP.
- 2 H+ + 5-Phospho-alpha-D-ribose 1-diphosphate + Quinolinate → CO2 + Nicotinate D-ribonucleotide + Diphosphate in the cytosol. Nicotinate-nucleotide diphosphorylase (carboxylating) (EC 2.4.2.19), encoded by tr_K2RPI1_K2RPI1_METFP.

Genes: tr_K2R120_K2R120_METFP, tr_K2R302_K2R302_METFP, tr_K2RCZ0_K2RCZ0_METFP, tr_K2RFF9_K2RFF9_METFP, tr_K2R362_K2R362_METFP, tr_K2QCE9_K2QCE9_METFP, tr_K2R3X6_K2R3X6_METFP, tr_K2RS50_K2RS50_METFP, tr_K2R714_K2R714_METFP, tr_K2R010_K2R010_METFP, tr_K2R4K8_K2R4K8_METFP, tr_K2QAX8_K2QAX8_METFP, tr_K2RC94_K2RC94_METFP, tr_K2R5H9_K2R5H9_METFP, tr_K2R3Z3_K2R3Z3_METFP, tr_K2R2N9_K2R2N9_METFP, tr_K2R388_K2R388_METFP, tr_K2RF56_K2RF56_METFP, tr_K2RVM1_K2RVM1_METFP, tr_K2QEJ4_K2QEJ4_METFP, tr_K2RQK2_K2RQK2_METFP, tr_K2RW18_K2RW18_METFP, tr_K2RW41_K2RW41_METFP, tr_K2Q9Y4_K2Q9Y4_METFP, tr_K2QY43_K2QY43_METFP, tr_K2QZE4_K2QZE4_METFP, tr_K2RTC5_K2RTC5_METFP, tr_K2R0Q0_K2R0Q0_METFP, tr_K2QD24_K2QD24_METFP, tr_K2QZF6_K2QZF6_METFP, tr_K2R4V4_K2R4V4_METFP, tr_K2RRG9_K2RRG9_METFP, tr_K2R729_K2R729_METFP, tr_K2RDE0_K2RDE0_METFP, tr_K2R5G4_K2R5G4_METFP, tr_K2RV04_K2RV04_METFP, tr_K2R592_K2R592_METFP, tr_K2RW86_K2RW86_METFP, tr_K2RDQ2_K2RDQ2_METFP, tr_K2QF89_K2QF89_METFP, tr_K2RPI1_K2RPI1_METFP, tr_K2QAQ7_K2QAQ7_METFP, tr_K2R9R4_K2R9R4_METFP, tr_K2RBJ1_K2RBJ1_METFP, tr_K2R9K2_K2R9K2_METFP, tr_K2QEU7_K2QEU7_METFP, tr_K2R0H4_K2R0H4_METFP, tr_K2QBW2_K2QBW2_METFP, tr_K2R9W7_K2R9W7_METFP, tr_K2REM2_K2REM2_METFP, tr_K2RCR5_K2RCR5_METFP, tr_K2RBJ6_K2RBJ6_METFP, tr_K2R234_K2R234_METFP, tr_K2QXQ9_K2QXQ9_METFP, tr_K2R1G2_K2R1G2_METFP, tr_K2QYY6_K2QYY6_METFP, tr_K2R2R4_K2R2R4_METFP